Arginine and proline metabolism - Variovorax sp. EBFNA2
KEGG pathway vae00330
Organism: Variovorax sp. EBFNA2 (Prokaryotes > Bacteria > Betaproteobacteria > Variovorax)
The steps and any description are KEGG's general ones. This genome's genes are matched to them by orthology.
Only part of this genome's gene assignments is listed here.
Class: Metabolism > Amino acid metabolism

[Proline biosynthesis, glutamate => proline (module M00015, complete in this genome)]
Step 1: L-Glutamate => L-Glutamyl 5-phosphate. ATP + L-Glutamate <=> ADP + L-Glutamyl 5-phosphate (R00239, EC 2.7.2.11). Catalysed by glutamate 5-kinase: proB (RZE79_06510).
Step 2: L-Glutamyl 5-phosphate => L-Glutamate 5-semialdehyde. Reaction R03313.
Step 3: L-Glutamate 5-semialdehyde <=> (S)-1-Pyrroline-5-carboxylate. L-Glutamate 5-semialdehyde <=> (S)-1-Pyrroline-5-carboxylate + H2O (R03314). Non-enzymatic.
Step 4: (S)-1-Pyrroline-5-carboxylate <=> L-Proline. L-Proline + NADP+ <=> (S)-1-Pyrroline-5-carboxylate + NADPH + H+ (R01251, EC 1.5.1.2). Catalysed by pyrroline-5-carboxylate reductase: proC (RZE79_29065), proC (RZE79_31315).

[Proline degradation, proline => glutamate (module M00970, complete in this genome)]
Step 1: L-Proline => (S)-1-Pyrroline-5-carboxylate. L-Proline + Quinone <=> (S)-1-Pyrroline-5-carboxylate + Hydroquinone (R01253, EC 1.5.5.2). Catalysed by RHH-type transcriptional regulator, proline utilization regulon repressor / proline dehydrogenase / delta 1-pyrroline-5-carboxylate dehydrogenase: putA (RZE79_04670).
Step 2: (S)-1-Pyrroline-5-carboxylate <=> L-Glutamate 5-semialdehyde. L-Glutamate 5-semialdehyde <=> (S)-1-Pyrroline-5-carboxylate + H2O (R03314). Non-enzymatic.
Step 3: L-Glutamate 5-semialdehyde => L-Glutamate. L-Glutamate 5-semialdehyde + NADP+ + H2O <=> L-Glutamate + NADPH + H+ (R13148, EC 1.2.1.88). Catalysed by RHH-type transcriptional regulator, proline utilization regulon repressor / proline dehydrogenase / delta 1-pyrroline-5-carboxylate dehydrogenase: putA.

[Further reactions]
(S)-1-Pyrroline-5-carboxylate <=> L-Proline. L-Proline + NAD+ <=> (S)-1-Pyrroline-5-carboxylate + NADH + H+ (R01248, EC 1.5.1.2). Catalysed by pyrroline-5-carboxylate reductase: proC.
L-Arginine => L-Ornithine. L-Arginine + H2O <=> L-Ornithine + Urea (R00551, EC 3.5.3.1). Catalysed by arginase: rocF (RZE79_27635).
Creatinine => N-Methylhydantoin. Creatinine + H2O <=> N-Methylhydantoin + Ammonia (R02922, EC 3.5.4.21). Catalysed by cytosine/creatinine deaminase: RZE79_15670, RZE79_19945.
L-Glutamate 5-semialdehyde => L-Glutamate. L-Glutamate 5-semialdehyde + NAD+ + H2O <=> L-Glutamate + NADH + H+ (R00245, EC 1.2.1.88). Catalysed by RHH-type transcriptional regulator, proline utilization regulon repressor / proline dehydrogenase / delta 1-pyrroline-5-carboxylate dehydrogenase: putA.
(S)-1-Pyrroline-5-carboxylate => L-Glutamate. (S)-1-Pyrroline-5-carboxylate + NAD+ + 2 H2O <=> L-Glutamate + NADH + H+ (R00707, EC 1.2.1.88). Catalysed by RHH-type transcriptional regulator, proline utilization regulon repressor / proline dehydrogenase / delta 1-pyrroline-5-carboxylate dehydrogenase: putA.
L-1-Pyrroline-3-hydroxy-5-carboxylate => Hydroxyproline. Hydroxyproline + NAD+ <=> L-1-Pyrroline-3-hydroxy-5-carboxylate + NADH + H+ (R03291, EC 1.5.1.2). Catalysed by pyrroline-5-carboxylate reductase: proC.
L-1-Pyrroline-3-hydroxy-5-carboxylate => Hydroxyproline. Hydroxyproline + NADP+ <=> L-1-Pyrroline-3-hydroxy-5-carboxylate + NADPH + H+ (R03293, EC 1.5.1.2). Catalysed by pyrroline-5-carboxylate reductase: proC.
L-4-Hydroxyglutamate semialdehyde => L-erythro-4-Hydroxyglutamate. L-erythro-4-Hydroxyglutamate + NADH + H+ <=> L-4-Hydroxyglutamate semialdehyde + NAD+ + H2O (R05051, EC 1.2.1.88). Catalysed by RHH-type transcriptional regulator, proline utilization regulon repressor / proline dehydrogenase / delta 1-pyrroline-5-carboxylate dehydrogenase: putA.
L-erythro-4-Hydroxyglutamate => (4R)-4-Hydroxy-2-oxoglutarate. L-erythro-4-Hydroxyglutamate + 2-Oxoglutarate <=> (4R)-4-Hydroxy-2-oxoglutarate + L-Glutamate (R05052, EC 2.6.1.1). Catalysed by aspartate aminotransferase: RZE79_01770.
L-erythro-4-Hydroxyglutamate => (4R)-4-Hydroxy-2-oxoglutarate. D-Aspartate + (4R)-4-Hydroxy-2-oxoglutarate <=> Oxaloacetate + L-erythro-4-Hydroxyglutamate (R05053, EC 2.6.1.21). Catalysed by D-alanine transaminase: RZE79_27895.
L-1-Pyrroline-3-hydroxy-5-carboxylate => L-erythro-4-Hydroxyglutamate. L-1-Pyrroline-3-hydroxy-5-carboxylate + NAD+ + 2 H2O <=> L-erythro-4-Hydroxyglutamate + NADH + H+ (R04444, EC 1.2.1.88). Catalysed by RHH-type transcriptional regulator, proline utilization regulon repressor / proline dehydrogenase / delta 1-pyrroline-5-carboxylate dehydrogenase: putA.
L-1-Pyrroline-3-hydroxy-5-carboxylate => L-erythro-4-Hydroxyglutamate. L-1-Pyrroline-3-hydroxy-5-carboxylate + NADP+ + 2 H2O <=> L-erythro-4-Hydroxyglutamate + NADPH + H+ (R04445, EC 1.2.1.88). Catalysed by RHH-type transcriptional regulator, proline utilization regulon repressor / proline dehydrogenase / delta 1-pyrroline-5-carboxylate dehydrogenase: putA.

[Modules complete in this genome]
Proline biosynthesis, glutamate => proline (M00015)
Proline degradation, proline => glutamate (M00970)
